One subsystem of gapfilled_cpd00087_c0 (C-CoMP-STC/GEM-mit1002), a genome-scale metabolic model of an organism or community that the file does not name: 79 reactions and 54 genes.
The model file names no subsystems; reactions are grouped by the subsystem or pathway that their identifiers have in BiGG, VMH, KEGG or MetaCyc, so a group may be only a fragment of its pathway.

- H2O + XTP -> PPi + 2 H+ + XMP in the cytosol. XTP pyrophosphohydrolase (EC 3.6.1.-, 3.6.1.19, 3.6.1.66), encoded by 916.
- H2O + ATP + L-Glutamine + XMP -> PPi + AMP + L-Glutamate + 3 H+ + GMP in the cytosol. Xanthosine-5'-phosphate:L-glutamine amido-ligase (AMP-forming) (EC 6.3.5.2), encoded by 2680 or 2680.
- H2O + GMP -> Phosphate + Guanosine in the cytosol. Guanosine 5'-monophosphate phosphohydrolase (EC 3.1.3.5), encoded by 684 or 849 or 498.
- H2O + Guanosine <-> D-Ribose + Guanine in the cytosol. Guanosine ribohydrolase (EC 3.2.2.1, 3.2.2.8), encoded by 2886.
- H2O + Xanthosine <-> D-Ribose + XAN in the cytosol. Xanthosine ribohydrolase (EC 3.2.2.1, 3.2.2.8), encoded by 2886.
- H2O + Inosine <-> D-Ribose + HYXN in the cytosol. Inosine ribohydrolase (EC 3.2.2.1, 3.2.2.2, 3.2.2.8), encoded by 2886.
- PRPP + HYXN -> PPi + H+ + IMP in the cytosol. IMP:diphosphate phospho-D-ribosyltransferase (EC 2.4.2.8), encoded by 1584.
- GTP + L-Aspartate + IMP -> Phosphate + GDP + 2 H+ + Adenylosuccinate in the cytosol. IMP:L-aspartate ligase (GDP-forming) (EC 6.3.4.4), encoded by 516.
- Adenylosuccinate <-> AMP + Fumarate in the cytosol. N6-(1,2-dicarboxyethyl)AMP AMP-lyase (fumarate-forming) (EC 4.3.2.2), encoded by 1750 or 1750.
- SAICAR <-> H+ + Fumarate + AICAR in the cytosol. 1-(5'-Phosphoribosyl)-5-amino-4-(N-succinocarboxamide)-imidazole AMP-lyase (EC 4.3.2.2), encoded by 1750.
- PPi + H+ + AICAR <-> PRPP + 5-Amino-4-imidazolecarboxyamide in the cytosol. 1-(5'-Phosphoribosyl)-5-amino-4-imidazolecarboxamide:pyrophosphate phosphoribosyltransferase (EC 2.4.2.7), encoded by 2569.
- PRPP + Adenine -> PPi + AMP + H+ in the cytosol. AMP:diphosphate phospho-D-ribosyltransferase (EC 2.4.2.7, 2.4.2.8), encoded by 2569.
- H2O + L-Glutamine + PRPP -> PPi + L-Glutamate + H+ + 5-Phosphoribosylamine in the cytosol. 5-phosphoribosylamine:diphosphate phospho-alpha-D-ribosyltransferase (glutamate-amidating) (EC 2.4.2.14), encoded by 2439.
- ATP + Glycine + 5-Phosphoribosylamine -> ADP + Phosphate + H+ + GAR in the cytosol. 5-Phospho-D-ribosylamine:glycine ligase (ADP-forming) (EC 6.3.4.13), encoded by 3840.
- 10-Formyltetrahydrofolate + GAR <-> H+ + Tetrahydrofolate + N-Formyl-GAR in the cytosol. 10-Formyltetrahydrofolate:5'-phosphoribosylglycinamide formyltransferase (EC 2.1.2.2), encoded by 2135.
- 10-Formyltetrahydrofolate + AICAR <-> Tetrahydrofolate + FAICAR in the cytosol. 10-Formyltetrahydrofolate:5'-phosphoribosyl-5-amino-4-imidazolecarboxamide formyltransferase (EC 2.1.2.3), encoded by 3838.
- H2O + IMP <-> FAICAR in the cytosol. IMP 1,2-hydrolase (decyclizing) (EC 2.1.2.3, 3.5.4.10), encoded by 3838.
- H2O + ATP + L-Glutamine + N-Formyl-GAR -> ADP + Phosphate + L-Glutamate + H+ + 5'-Phosphoribosylformylglycinamidine in the cytosol. 5'-Phosphoribosylformylglycinamide:L-glutamine amido-ligase (ADP-forming) (EC 6.3.5.3), encoded by 1000 and 1000.
- ATP + 5'-Phosphoribosylformylglycinamidine -> ADP + Phosphate + H+ + AIR in the cytosol. 2-(Formamido)-N1-(5-phosphoribosyl)acetamidine cyclo-ligase (ADP-forming) (EC 6.3.3.1), encoded by 2134.
- ATP + H2CO3 + AIR -> ADP + Phosphate + H+ + 5-phosphoribosyl-5-carboxyaminoimidazole in the cytosol. 5-amino-1-(5-phospho-D-ribosyl)imidazole:carbon-dioxide ligase (ADP-forming) (EC 6.3.4.18), encoded by 506.
- 5-phosphoribosyl-5-carboxyaminoimidazole <-> 5'-Phosphoribosyl-4-carboxy-5-aminoimidazole in the cytosol. 5-carboxyamino-1-(5-phospho-D-ribosyl)imidazole carboxymutase (EC 5.4.99.18), encoded by 505.
- ATP + L-Aspartate + 5'-Phosphoribosyl-4-carboxy-5-aminoimidazole -> ADP + Phosphate + H+ + SAICAR in the cytosol. 1-(5-Phosphoribosyl)-5-amino-4-carboxyimidazole:L-aspartate ligase (ADP-forming) (EC 6.3.2.6), encoded by 2120.
- PRPP + Guanine -> PPi + H+ + GMP in the cytosol. GMP:diphosphate 5-phospho-alpha-D-ribosyltransferase (EC 2.4.2.22, 2.4.2.7, 2.4.2.8), encoded by 1584.
- ATP + H+ + GMP <-> ADP + GDP in the cytosol. ATP:GMP phosphotransferase (EC 2.7.4.8), encoded by 101.
- H2O + IMP -> Phosphate + Inosine in the cytosol. Inosine 5'-monophosphate phosphohydrolase (EC 3.1.3.5, 3.1.3.99), encoded by 849 or 498 or 684.
- H2O + NAD + IMP <-> NADH + H+ + XMP in the cytosol. IMP:NAD+ oxidoreductase (EC 1.1.1.205), encoded by 2681.
- H2O + XMP -> Phosphate + Xanthosine in the cytosol. Xanthosine 5'-phosphate phosphohydrolase (EC 3.1.3.5), encoded by 684 or 849 or 498.
- H2O + NAD + HYXN <-> NADH + H+ + XAN in the cytosol. hypoxanthine:NAD+ oxidoreductase (EC 1.17.1.4), encoded by 1511 or 1511 or 1510 or 2831.
- H2O + NAD + XAN -> NADH + H+ + Urate in the cytosol. xanthine:NAD+ oxidoreductase (EC 1.1.1.204, 1.17.1.4), encoded by 2831 or (1510 and 1511 and 1511).
- H2O + O2 + Urate -> H2O2 + 5-Hydroxyisourate in the cytosol. Urate:oxygen oxidoreductase (EC 1.7.3.3), no gene assigned.
- H2O + 5-Hydroxyisourate -> H+ + 5-Hydroxy-2-oxo-4-ureido-2,5-dihydro-1H-imidazole-5-carboxylate in the cytosol. 5-Hydroxyisourate amidohydrolase (EC 3.5.2.17), encoded by 1507.
- H+ + 5-Hydroxy-2-oxo-4-ureido-2,5-dihydro-1H-imidazole-5-carboxylate -> CO2 + (S)-(+)-allantoin in the cytosol. 5-hydroxy-2-oxo-4-ureido-2,5-dihydro-1H-imidazole-5-carboxylate carboxy-lyase [(S)-allantoin-forming] (EC 4.1.1.97), encoded by 1508.
- H2O + (S)-(+)-allantoin -> H+ + Allantoate in the cytosol. (S)(+)-Allantoin amidohydrolase (EC 3.5.2.5), no gene assigned.
- H2O + 2 H+ + Allantoate <-> CO2 + NH3 + Ureidoglycine in the cytosol. allantoate amidinohydrolase (decarboxylating) (EC 3.5.3.9), no gene assigned.
- 5-Hydroxy-2-oxo-4-ureido-2,5-dihydro-1H-imidazole-5-carboxylate -> CO2 + (R)-Allantoin in the cytosol. rxn04457, no gene assigned.
- NADH + O2 + H+ + Urate -> H2O + NAD + 5-Hydroxyisourate in the cytosol. urate,NADH:oxygen oxidoreductase (5-hydroxyisourate forming) (EC 1.14.13.113), no gene assigned.
- H2O + H+ + Adenine <-> NH3 + HYXN in the cytosol. Adenine aminohydrolase (EC 3.5.4.2), no gene assigned.
- HYXN + Ribose 1-phosphate -> Phosphate + Inosine in the cytosol. inosine:phosphate alpha-D-ribosyltransferase (EC 2.4.2.1, 2.4.2.15), no gene assigned.
- H2O + H+ + Guanine -> NH3 + XAN in the cytosol. Guanine aminohydrolase (EC 3.5.4.3), encoded by 1506.
- Guanine + Ribose 1-phosphate -> Phosphate + Guanosine in the cytosol. guanosine:phosphate alpha-D-ribosyltransferase (EC 2.4.2.1, 2.4.2.15), no gene assigned.
- ATP + AMP + H+ <-> 2 ADP in the cytosol. ATP:AMP phosphotransferase (EC 2.7.4.3), encoded by 2561.
- ATP + GDP <-> ADP + GTP in the cytosol. ATP:GDP phosphotransferase (EC 2.7.4.6), encoded by 2695.
- H2O + AMP -> Phosphate + Adenosine in the cytosol. Adenosine 5'-monophosphate phosphohydrolase (EC 3.1.3.5), encoded by 684 or 3870.
- H2O + H+ + Adenosine -> NH3 + Inosine in the cytosol. Adenosine aminohydrolase (EC 3.5.4.4), encoded by 1516 or 2845.
- Phosphate + Adenosine <-> Adenine + Ribose 1-phosphate in the cytosol. Adenosine:phosphate alpha-D-ribosyltransferase (EC 2.4.2.1), no gene assigned.
- H2O + AppppA -> 2 ADP in the cytosol. P1,P4-bis(5'-adenosyl)-tetraphosphate nucleotidebisphosphohydrolase (EC 3.6.1.41), encoded by 759.
- H2O + GDP -> Phosphate + 2 H+ + GMP in the cytosol. GDP phosphohydrolase (EC 3.6.1.42, 3.6.1.5, 3.6.1.6), encoded by 476.
- H2O + ADPribose -> AMP + 2 H+ + ribose-5-phosphate in the cytosol. ADPribose ribophosphohydrolase (EC 3.6.1.-, 3.6.1.13, 3.6.1.21), encoded by 651 or 1417.
- ADP + trdrd -> H2O + dADP + trdox in the cytosol. 2'-Deoxyadenosine 5'-diphosphate:oxidized-thioredoxin 2'-oxidoreductase (EC 1.17.4.1), encoded by 2111 or 2110.
- ATP + H+ + dAMP <-> ADP + dADP in the cytosol. ATP:dAMP phosphotransferase (EC 2.7.4.11, 2.7.4.3), encoded by 2561.
- Pyruvate + dATP <-> Phosphoenolpyruvate + H+ + dADP in the cytosol. dATP:pyruvate 2-O-phosphotransferase (EC 2.7.1.40), encoded by 2326.
- Pyruvate + dGTP <-> Phosphoenolpyruvate + H+ + dGDP in the cytosol. dGTP:pyruvate 2-O-phosphotransferase (EC 2.7.1.40), encoded by 2326.
- ATP + H+ + dGMP <-> ADP + dGDP in the cytosol. ATP:(d)GMP phosphotransferase (EC 2.7.4.12, 2.7.4.8), encoded by 101.
- ATP + dGDP <-> ADP + dGTP in the cytosol. ATP:dGDP phosphotransferase (EC 2.7.4.6), encoded by 2695.
- H2O + dGTP <-> Deoxyguanosine + Triphosphate in the cytosol. dGTP triphosphohydrolase (EC 3.1.5.1), encoded by 2224.
- H2O + dGTP -> PPi + 2 H+ + dGMP in the cytosol. 2'-Deoxyguanosine 5'-triphosphate diphosphohydrolase (EC 3.6.1.-, 3.6.1.19), encoded by 775.
- H2O + dGMP -> Phosphate + Deoxyguanosine in the cytosol. 2'-Deoxyguanosine 5'-monophosphate phosphohydrolase (EC 3.1.3.5), encoded by 684 or 849 or 498.
- ATP + dADP <-> ADP + dATP in the cytosol. ATP:dADP phosphotransferase (EC 2.7.4.6), encoded by 2695.
- ATP + Sulfate -> PPi + APS in the cytosol. ATP:sulfate adenylyltransferase (EC 2.7.7.4), encoded by 1235 or 1232.
- ATP + APS -> ADP + 3-phosphoadenylylsulfate + H+ in the cytosol. ATP:adenylylsulfate 3'-phosphotransferase (EC 2.7.1.25), encoded by 1234.
- Pyruvate + GTP -> GDP + Phosphoenolpyruvate + H+ in the cytosol. GTP:pyruvate 2-O-phosphotransferase (EC 2.7.1.40), encoded by 2326.
- ATP + GTP -> AMP + 2 H+ + Guanosine 5'-triphosphate,3'-diphosphate in the cytosol. ATP:GTP 3'-diphosphotransferase (EC 2.7.6.5), encoded by 103 or 774.
- H2O + Guanosine 5'-triphosphate,3'-diphosphate -> Phosphate + H+ + Guanosine 3',5'-bis(diphosphate) in the cytosol. Guanosine 3'-diphosphate 5'-triphosphate 5'-phosphohydrolase (EC 3.6.1.11, 3.6.1.40), encoded by 498.
- H2O + Guanosine 3',5'-bis(diphosphate) -> PPi + GDP in the cytosol. guanosine-3',5'-bis(diphosphate) 3'-diphosphohydrolase (EC 3.1.7.2), encoded by 103.
- ATP -> PPi + H+ + cAMP in the cytosol. ATP diphosphate-lyase (cyclizing; 3',5'-cyclic-AMP-forming) (EC 4.6.1.1), encoded by 404 or 2823.
- H2O + cAMP <-> AMP + H+ in the cytosol. Adenosine 3',5'-phosphate 5'-nucleotidohydrolase (EC 3.1.4.17, 3.1.4.53), encoded by 653.
- H2O + GTP -> Phosphate + GDP + H+ in the cytosol. GTP phosphohydrolase (vesicle-releasing) (EC 3.6.1.15, 3.6.1.5, 3.6.5.1), encoded by 481.
- H2O + dAMP -> Phosphate + Deoxyadenosine in the cytosol. 2'-Deoxyadenosine 5'-monophosphate phosphohydrolase (EC 3.1.3.5), encoded by 684 or 849 or 498.
- H2O + H+ + Deoxyadenosine -> NH3 + Deoxyinosine in the cytosol. Deoxyadenosine aminohydrolase (EC 3.5.4.4), encoded by 1516 or 2845.
- H2O + GTP -> PPi + 2 H+ + GMP in the cytosol. GTP diphosphohydrolase (diphosphate-forming) (EC 3.6.1.19, 3.6.1.8), encoded by 775.
- GDP + trdrd -> H2O + dGDP + trdox in the cytosol. 2'-Deoxyguanosine 5'-diphosphate:oxidized-thioredoxin 2'-oxidoreductase (EC 1.17.4.1), encoded by 2127 or 500 or 1266 or 2111 or 2110.
- H2O + ATP -> PPi + AMP + 2 H+ in the cytosol. ATP diphosphohydrolase (diphosphate-forming) (EC 3.6.1.8), encoded by 775.
- ATP + dIDP <-> ADP + dITP in the cytosol. ATP:dIDP phosphotransferase (EC 2.7.4.6), encoded by 2695.
- H2O + dITP -> PPi + 2 H+ + dIMP in the cytosol. 2'-Deoxyinosine-5'-triphosphate pyrophosphohydrolase (EC 3.6.1.-, 3.6.1.19), encoded by 916.
- H2O + 2 H+ + Ureidoglycolate -> CO2 + 2 NH3 + Glyoxalate in the cytosol. (S)-ureidoglycolate amidohydrolase (decarboxylating) (EC 3.5.1.116, 3.5.3.19), no gene assigned.
- H2O + 3'-AMP -> Phosphate + Adenosine in the cytosol. adenosine 3'-phosphate phosphohydrolase (EC 3.1.3.6), no gene assigned.
- H2O + ITP -> PPi + 2 H+ + IMP in the cytosol. Inosine 5'-triphosphate pyrophosphohydrolase (EC 3.6.1.-, 3.6.1.19, 3.6.1.8), encoded by 916.
- ATP + IDP <-> ADP + ITP in the cytosol. ATP:IDP phosphotransferase (EC 2.7.4.6), encoded by 2695.
- H2O + ITP -> Phosphate + H+ + IDP in the cytosol. ITP phosphohydrolase (EC 3.6.1.-, 3.6.1.15, 3.6.1.5), encoded by 3869.

Genes: 1584, 1750, 2569, 1511, 1510, 2831, 916, 653, 1234, 103, 2561, 684, 849, 498, 2326, 2680, 2886, 2439, 2695, 3870, 516, 2224, 759, 101, 2120, 476, 3838, 505, 651, 1417, 3840, 2111, 2110, 1235, 1232, 774, 404, 2823, 2134, 2681, 481, 775, 1000, 3869, 2127, 500, 1266, 1507, 1506, 506, 2135, 1516, 2845, 1508

Subsystem: Purine metabolism